Transport, Inner Membrane in an organism or community that the file does not name (part 1 of 2)
Subsystem of S_sonnei (behzadk/ParaGEM), a genome-scale metabolic model of an organism or community that the file does not name. It holds 310 reactions and 282 genes.
The model file names no subsystems; reactions are grouped by the subsystem or pathway that their identifiers have in BiGG, VMH, KEGG or MetaCyc, so a group may be only a fragment of its pathway.

1. 1,2 diacylglycerol transport via flipping (periplasm to cytoplasm, n-C16:1) (12DGR161tipp)
   1,2-Diacyl-sn-glycerol (dihexadec-9-enoyl, n-C16:1) [periplasm] -> 1,2-Diacyl-sn-glycerol (dihexadec-9-enoyl, n-C16:1) [cytosol]

2. 1,2 diacylglycerol transport via flipping (periplasm to cytoplasm, n-C18:1) (12DGR181tipp)
   1,2-Diacyl-sn-glycerol (dioctadec-11-enoyl, n-C18:1) [periplasm] -> 1,2-Diacyl-sn-glycerol (dioctadec-11-enoyl, n-C18:1) [cytosol]

3. (R)-Propane-1,2-diol facilitated transport (periplasm) (12PPDRtpp)
   (R)-Propane-1,2-diol [periplasm] <-> (R)-Propane-1,2-diol [cytosol]

4. (S)-Propane-1,2-diol facilitated transport (periplasm) (12PPDStpp)
   (S)-Propane-1,2-diol [periplasm] <-> (S)-Propane-1,2-diol [cytosol]
   Genes: EFZ54561_1

5. 1,4-alpha-D-glucan transport via ABC system (periplasm) (14GLUCANabcpp)
   ATP [cytosol] + H2O [cytosol] + 1,4-alpha-D-glucan [periplasm] -> 1,4-alpha-D-glucan [cytosol] + ADP [cytosol] + H+ [cytosol] + Phosphate [cytosol]
   Genes: EFZ53022_1 and EFZ53023_1 and EFZ53024_1 and EFZ53025_1

6. 2,3-diaminopropionate transport in via proton symport (23DAPPAt2pp)
   2,3-diaminopropionate [periplasm] + H+ [periplasm] -> 2,3-diaminopropionate [cytosol] + H+ [cytosol]

7. 2-Acyl-sn-glycero-3-phosphatidate (n-C12:0) transporter via facilitated diffusion (periplasm) (2AGPA120tipp)
   2-dodecanoyl-sn-glycerol 3-phosphate [periplasm] -> 2-dodecanoyl-sn-glycerol 3-phosphate [cytosol]
   Genes: EFZ53645_1

8. 2-Acyl-sn-glycero-3-phosphatidate (n-C14:0) transporter via facilitated diffusion (periplasm) (2AGPA140tipp)
   2-tetradecanoyl-sn-glycerol 3-phosphate [periplasm] -> 2-tetradecanoyl-sn-glycerol 3-phosphate [cytosol]
   Genes: EFZ53645_1

9. 2-Acyl-sn-glycero-3-phosphatidate (n-C14:1) transporter via facilitated diffusion (periplasm) (2AGPA141tipp)
   2-tetradec-7-enoyl-sn-glycerol 3-phosphate [periplasm] -> 2-tetradec-7-enoyl-sn-glycerol 3-phosphate [cytosol]
   Genes: EFZ53645_1

10. 2-Acyl-sn-glycero-3-phosphatidate (n-C16:0) transporter via facilitated diffusion (periplasm) (2AGPA160tipp)
   2-hexadecanoyl-sn-glycerol 3-phosphate [periplasm] -> 2-hexadecanoyl-sn-glycerol 3-phosphate [cytosol]
   Genes: EFZ53645_1

11. 2-Acyl-sn-glycero-3-phosphatidate (n-C16:1) transporter via facilitated diffusion (periplasm) (2AGPA161tipp)
   2-hexadec-9-enoyl-sn-glycerol 3-phosphate [periplasm] -> 2-hexadec-9-enoyl-sn-glycerol 3-phosphate [cytosol]
   Genes: EFZ53645_1

12. 2-Acyl-sn-glycero-3-phosphatidate (n-C18:0) transporter via facilitated diffusion (periplasm) (2AGPA180tipp)
   2-octadecanoyl-sn-glycerol 3-phosphate [periplasm] -> 2-octadecanoyl-sn-glycerol 3-phosphate [cytosol]
   Genes: EFZ53645_1

13. 2-Acyl-sn-glycero-3-phosphatidate (n-C18:1) transporter via facilitated diffusion (periplasm) (2AGPA181tipp)
   2-octadec-11-enoyl-sn-glycerol 3-phosphate [periplasm] -> 2-octadec-11-enoyl-sn-glycerol 3-phosphate [cytosol]
   Genes: EFZ53645_1

14. 2-Acyl-sn-glycero-3-phosphoethanolamine (n-C12:0) transporter via facilitated diffusion (periplasm) (2AGPE120tipp)
   2-Acyl-sn-glycero-3-phosphoethanolamine (n-C12:0) [periplasm] -> 2-Acyl-sn-glycero-3-phosphoethanolamine (n-C12:0) [cytosol]
   Genes: EFZ53645_1

15. 2-Acyl-sn-glycero-3-phosphoethanolamine (n-C14:0) transporter via facilitated diffusion (periplasm) (2AGPE140tipp)
   2-Acyl-sn-glycero-3-phosphoethanolamine (n-C14:0) [periplasm] -> 2-Acyl-sn-glycero-3-phosphoethanolamine (n-C14:0) [cytosol]
   Genes: EFZ53645_1

16. 2-Acyl-sn-glycero-3-phosphoethanolamine (n-C14:1) transporter via facilitated diffusion (periplasm) (2AGPE141tipp)
   2-Acyl-sn-glycero-3-phosphoethanolamine (n-C14:1) [periplasm] -> 2-Acyl-sn-glycero-3-phosphoethanolamine (n-C14:1) [cytosol]
   Genes: EFZ53645_1

17. 2-Acyl-sn-glycero-3-phosphoethanolamine (n-C16:0) transporter via facilitated diffusion (periplasm) (2AGPE160tipp)
   2-Acyl-sn-glycero-3-phosphoethanolamine (n-C16:0) [periplasm] -> 2-Acyl-sn-glycero-3-phosphoethanolamine (n-C16:0) [cytosol]
   Genes: EFZ53645_1

18. 2-Acyl-sn-glycero-3-phosphoethanolamine (n-C16:1) transporter via facilitated diffusion (periplasm) (2AGPE161tipp)
   2-Acyl-sn-glycero-3-phosphoethanolamine (n-C16:1) [periplasm] -> 2-Acyl-sn-glycero-3-phosphoethanolamine (n-C16:1) [cytosol]
   Genes: EFZ53645_1

19. 2-Acyl-sn-glycero-3-phosphoethanolamine (n-C18:0) transporter via facilitated diffusion (periplasm) (2AGPE180tipp)
   2-Acyl-sn-glycero-3-phosphoethanolamine (n-C18:0) [periplasm] -> 2-Acyl-sn-glycero-3-phosphoethanolamine (n-C18:0) [cytosol]
   Genes: EFZ53645_1

20. 2-Acyl-sn-glycero-3-phosphoethanolamine (n-C18:1) transporter via facilitated diffusion (periplasm) (2AGPE181tipp)
   2-Acyl-sn-glycero-3-phosphoethanolamine (n-C18:1) [periplasm] -> 2-Acyl-sn-glycero-3-phosphoethanolamine (n-C18:1) [cytosol]
   Genes: EFZ53645_1

21. 2-Acyl-sn-glycero-3-phosphoglycerol (n-C12:0) transporter via facilitated diffusion (periplasm) (2AGPG120tipp)
   2-Acyl-sn-glycero-3-phosphoglycerol (n-C12:0) [periplasm] -> 2-Acyl-sn-glycero-3-phosphoglycerol (n-C12:0) [cytosol]
   Genes: EFZ53645_1

22. 2-Acyl-sn-glycero-3-phosphoglycerol (n-C14:0) transporter via facilitated diffusion (periplasm) (2AGPG140tipp)
   2-Acyl-sn-glycero-3-phosphoglycerol (n-C14:0) [periplasm] -> 2-Acyl-sn-glycero-3-phosphoglycerol (n-C14:0) [cytosol]
   Genes: EFZ53645_1

23. 2-Acyl-sn-glycero-3-phosphoglycerol (n-C14:1) transporter via facilitated diffusion (periplasm) (2AGPG141tipp)
   2-Acyl-sn-glycero-3-phosphoglycerol (n-C14:1) [periplasm] -> 2-Acyl-sn-glycero-3-phosphoglycerol (n-C14:1) [cytosol]
   Genes: EFZ53645_1

24. 2-Acyl-sn-glycero-3-phosphoglycerol (n-C16:0) transporter via facilitated diffusion (periplasm) (2AGPG160tipp)
   2-Acyl-sn-glycero-3-phosphoglycerol (n-C16:0) [periplasm] -> 2-Acyl-sn-glycero-3-phosphoglycerol (n-C16:0) [cytosol]
   Genes: EFZ53645_1

25. 2-Acyl-sn-glycero-3-phosphoglycerol (n-C16:1) transporter via facilitated diffusion (periplasm) (2AGPG161tipp)
   2-Acyl-sn-glycero-3-phosphoglycerol (n-C16:1) [periplasm] -> 2-Acyl-sn-glycero-3-phosphoglycerol (n-C16:1) [cytosol]
   Genes: EFZ53645_1

26. 2-Acyl-sn-glycero-3-phosphoglycerol (n-C18:0) transporter via facilitated diffusion (periplasm) (2AGPG180tipp)
   2-Acyl-sn-glycero-3-phosphoglycerol (n-C18:0) [periplasm] -> 2-Acyl-sn-glycero-3-phosphoglycerol (n-C18:0) [cytosol]
   Genes: EFZ53645_1

27. 2-Acyl-sn-glycero-3-phosphoglycerol (n-C18:1) transporter via facilitated diffusion (periplasm) (2AGPG181tipp)
   2-Acyl-sn-glycero-3-phosphoglycerol (n-C18:1) [periplasm] -> 2-Acyl-sn-glycero-3-phosphoglycerol (n-C18:1) [cytosol]
   Genes: EFZ53645_1

28. D Glycerate 2 phosphate phosphate antiporter periplasm (2PGt6pp)
   Phosphate [cytosol] + D-Glycerate 2-phosphate [periplasm] -> D-Glycerate 2-phosphate [cytosol] + Phosphate [periplasm]

29. 3-hydroxypropionate transport via proton symport (periplasm) (3HPPtpp)
   3-Hydroxypropanoate [cytosol] + H+ [cytosol] -> 3-Hydroxypropanoate [periplasm] + H+ [periplasm]

30. 3 Phospho D glycerate phosphate antiporter periplasm (3PGt6pp)
   Phosphate [cytosol] + 3-Phospho-D-glycerate [periplasm] -> 3-Phospho-D-glycerate [cytosol] + Phosphate [periplasm]

31. 4 hydroxyphenylacetate transport in via proton symport periplasm (4HOXPACt2pp)
   H+ [periplasm] + 4-Hydroxyphenylacetate [periplasm] -> H+ [cytosol] + 4-Hydroxyphenylacetate [cytosol]
   Genes: EFZ51930_1 or EFZ54268_1 or EFZ54459_1

32. 4-hydroxy-L-threonine transport (4HTHRtrpp)
   H+ [periplasm] + 4-Hydroxy-L-threonine [periplasm] <-> 4-Hydroxy-L-threonine [cytosol] + H+ [cytosol]
   Genes: EFZ50865_1

33. 5-Dehydro-D-gluconate transport via proton symport, reversible (periplasm) (5DGLCNt2rpp)
   5-Dehydro-D-gluconate [periplasm] + H+ [periplasm] <-> 5-Dehydro-D-gluconate [cytosol] + H+ [cytosol]
   Genes: EFZ52389_1

34. 5-Methylthio-D-ribose transport via proton symport (periplasm) (5MTRtpp)
   5-Methylthio-D-ribose [cytosol] + H+ [cytosol] -> 5-Methylthio-D-ribose [periplasm] + H+ [periplasm]

35. Acetoacetate transport via proton symport  (periplasm) (ACACt2pp)
   Acetoacetate [periplasm] + H+ [periplasm] <-> Acetoacetate [cytosol] + H+ [cytosol]
   Genes: EFZ54297_1

36. Acetaldehyde reversible transport (periplasm) (ACALDtpp)
   Acetaldehyde [periplasm] <-> Acetaldehyde [cytosol]
   Genes: none (spontaneous)

37. N-Acetyl-D-glucosamine transport via PEP:Pyr PTS  (periplasm) (ACGAptspp)
   Phosphoenolpyruvate [cytosol] + N-Acetyl-D-glucosamine [periplasm] -> N-Acetyl-D-glucosamine 6-phosphate [cytosol] + Pyruvate [cytosol]
   Genes: (EFZ49744_1 and EFZ54820_1 and EFZ54821_1) or (EFZ51397_1 and EFZ54819_1 and EFZ54821_1) or (EFZ51397_1 and EFZ54819_1 and EFZ54820_1 and EFZ54821_1)

38. N-acetyl-D-mannosamine transport via PTS  (periplasm) (ACMANAptspp)
   Phosphoenolpyruvate [cytosol] + N-Acetyl-D-mannosamine [periplasm] -> N-Acetyl-D-mannosamine 6-phosphate [cytosol] + Pyruvate [cytosol]
   Genes: (EFZ53002_1 and EFZ53003_1 and EFZ53005_1 and EFZ54821_1) or (EFZ52260_1 and EFZ52261_1 and EFZ52262_1 and EFZ54820_1 and EFZ54821_1)

39. N-acetylmuramate transport via PEP:Pyr PTS (periplasm) (ACMUMptspp)
   Phosphoenolpyruvate [cytosol] + N-Acetylmuramate [periplasm] -> N-acetylmuramate 6-phosphate [cytosol] + Pyruvate [cytosol]
   Genes: EFZ54807_1 and EFZ54819_1 and EFZ54820_1 and EFZ54821_1

40. N-acetylneuraminate proton symport (periplasm) (ACNAMt2pp)
   N-Acetylneuraminate [periplasm] + H+ [periplasm] -> N-Acetylneuraminate [cytosol] + H+ [cytosol]
   Genes: EFZ50972_1

41. Cisaconitate transport periplasm (ACONCtupp)
   Cis-Aconitate [periplasm] -> Cis-Aconitate [cytosol]

42. O-Acetyl-L-serine export via facilitated transport (ACSERtpp)
   O-Acetyl-L-serine [cytosol] -> O-Acetyl-L-serine [periplasm]
   Genes: EFZ53478_1 or EFZ54601_1

43. Na+/Acetate symport (periplasm) (ACt4pp)
   Acetate [periplasm] + Sodium [periplasm] <-> Acetate [cytosol] + Sodium [cytosol]
   Genes: EFZ50328_1

44. Adenine transport via proton symport (reversible) (periplasm) (ADEt2rpp)
   Adenine [periplasm] + H+ [periplasm] <-> Adenine [cytosol] + H+ [cytosol]
   Genes: EFZ50470_1 or EFZ50528_1 or EFZ52598_1

45. Adenosine transport in via proton symport (periplasm) (ADNt2pp)
   Adenosine [periplasm] + H+ [periplasm] <-> Adenosine [cytosol] + H+ [cytosol]
   Genes: EFZ53659_1 or EFZ54660_1

46. 2-oxoglutarate reversible transport via symport (periplasm) (AKGt2rpp)
   2-Oxoglutarate [periplasm] + H+ [periplasm] <-> 2-Oxoglutarate [cytosol] + H+ [cytosol]
   Genes: EFZ53469_1

47. L-alanine transport via ABC system (periplasm) (ALAabcpp)
   ATP [cytosol] + H2O [cytosol] + L-Alanine [periplasm] -> ADP [cytosol] + L-Alanine [cytosol] + H+ [cytosol] + Phosphate [cytosol]
   Genes: EFZ50574_1 and EFZ50575_1 and EFZ50576_1 and EFZ50577_1 and EFZ50581_1

48. D-alanyl-D-alanine (DalaDala) transport via ABC system (periplasm) (ALAALAabcpp)
   ATP [cytosol] + H2O [cytosol] + D-Alanyl-D-alanine [periplasm] -> ADP [cytosol] + D-Alanyl-D-alanine [cytosol] + H+ [cytosol] + Phosphate [cytosol]
   Genes: (EFZ50259_1 and EFZ50260_1 and EFZ50261_1 and EFZ50262_1 and EFZ50263_1) or (EFZ50297_1 and EFZ53957_1 and EFZ53959_1 and EFZ53961_1 and EFZ54354_1) or (EFZ52704_1 and EFZ52706_1 and EFZ52707_1 and EFZ52708_1 and EFZ52709_1)

49. L-alanine transport in via proton symport (periplasm) (ALAt2pp)
   L-Alanine [periplasm] + H+ [periplasm] -> L-Alanine [cytosol] + H+ [cytosol]
   Genes: EFZ52453_1 or EFZ53253_1

50. L-alanine transport in via sodium symport (periplasm) (ALAt4pp)
   L-Alanine [periplasm] + Sodium [periplasm] -> L-Alanine [cytosol] + Sodium [cytosol]
   Genes: EFZ51996_1 or EFZ51997_1

51. Allantoin transport in via proton symport (periplasm) (ALLTNt2rpp)
   Allantoin [periplasm] + H+ [periplasm] <-> Allantoin [cytosol] + H+ [cytosol]

52. Arbutin transport via PEP:Pyr PTS (periplasm) (ARBTptspp)
   Phosphoenolpyruvate [cytosol] + Arbutin [periplasm] -> Arbutin 6-phosphate [cytosol] + Pyruvate [cytosol]
   Genes: (EFZ52772_1 and EFZ54820_1 and EFZ54821_1) or (EFZ52829_1 and EFZ54820_1 and EFZ54821_1) or (EFZ52830_1 and EFZ54820_1 and EFZ54821_1)

53. L-ascorbate transport via PEP:Pyr PTS (periplasm) (ASCBptspp)
   Phosphoenolpyruvate [cytosol] + L-Ascorbate [periplasm] -> L-ascorbate-6-phosphate [cytosol] + Pyruvate [cytosol]
   Genes: (EFZ52433_1 and EFZ52435_1 and EFZ52436_1 and EFZ54820_1 and EFZ54821_1) or (EFZ52434_1 and EFZ52435_1 and EFZ52436_1 and EFZ54820_1 and EFZ54821_1) or (EFZ52434_1 and EFZ52435_1 and EFZ53703_1 and EFZ54820_1 and EFZ54821_1)

54. L-asparagine reversible transport via proton symport (periplasm) (ASNt2rpp)
   L-Asparagine [periplasm] + H+ [periplasm] <-> L-Asparagine [cytosol] + H+ [cytosol]
   Genes: EFZ55316_1

55. Arsenite efflux via ATP hydrolysis (periplasm) (ASO3t8pp), EC 3.6.3.16
   Arsenite [cytosol] + ATP [cytosol] + H2O [cytosol] -> ADP [cytosol] + H+ [cytosol] + Phosphate [cytosol] + Arsenite [periplasm]
   Genes: EFZ50626_1

56. Arsenate reversible transport via symport (periplasm) (ASO4rt2rpp)
   H+ [periplasm] + Arsenate [periplasm] <-> Arsenate [cytosol] + H+ [cytosol]

57. L-aspartate transport via ABC system (periplasm) (ASPabcpp), EC 3.6.3.21
   ATP [cytosol] + H2O [cytosol] + L-Aspartate [periplasm] -> ADP [cytosol] + L-Aspartate [cytosol] + H+ [cytosol] + Phosphate [cytosol]
   Genes: (EFZ49722_1 and EFZ49723_1 and EFZ49725_1 and EFZ49726_1) or (EFZ51021_1 and EFZ51023_1 and EFZ51028_1 and EFZ51029_1)

58. Aspartate transport via proton symport (2 H) (periplasm) (ASPt2_2pp)
   L-Aspartate [periplasm] + 2 H+ [periplasm] -> L-Aspartate [cytosol] + 2 H+ [cytosol]
   Genes: EFZ52729_1

59. L-asparate transport via proton symport (3 H) (periplasm) (ASPt2_3pp)
   L-Aspartate [periplasm] + 3 H+ [periplasm] -> L-Aspartate [cytosol] + 3 H+ [cytosol]
   Genes: EFZ50388_1 or EFZ52505_1

60. L-aspartate transport in via proton symport (periplasm) (ASPt2pp)
   L-Aspartate [periplasm] + H+ [periplasm] -> L-Aspartate [cytosol] + H+ [cytosol]
   Genes: EFZ50314_1

61. Beta-alanine transport in via proton symport (periplasm) (BALAt2pp)
   Beta-Alanine [periplasm] + H+ [periplasm] -> Beta-Alanine [cytosol] + H+ [cytosol]
   Genes: EFZ52453_1 or EFZ53253_1

62. Butanesulfonate transport via ABC system (periplasm) (BUTSO3abcpp)
   ATP [cytosol] + H2O [cytosol] + Butanesulfonate [periplasm] -> ADP [cytosol] + Butanesulfonate [cytosol] + H+ [cytosol] + Phosphate [cytosol]
   Genes: (EFZ49960_1 and EFZ49961_1 and EFZ49962_1) or (EFZ51194_1 and EFZ51195_1 and EFZ51198_1)

63. Butyrate transport via proton symport, reversible (periplasm) (BUTt2rpp)
   Butyrate (n-C4:0) [periplasm] + H+ [periplasm] <-> Butyrate (n-C4:0) [cytosol] + H+ [cytosol]
   Genes: EFZ54297_1

64. Benzoate transport in via proton symport (periplasm) (BZt1pp)
   H+ [periplasm] + Benzoate [periplasm] -> H+ [cytosol] + Benzoate [cytosol]
   Genes: EFZ51875_1

65. Cellobiose transport via PEPPyr PTS (CELBpts)
   Phosphoenolpyruvate [cytosol] + Cellobiose [extracellular space] -> Pyruvate [cytosol] + 6pgg c [cytosol]

66. L-Cysteinylglycine (Cys-Gly) transport via ABC system (periplasm) (CGLYabcpp)
   ATP [cytosol] + H2O [cytosol] + Cys-Gly [periplasm] -> ADP [cytosol] + Cys-Gly [cytosol] + H+ [cytosol] + Phosphate [cytosol]
   Genes: (EFZ50297_1 and EFZ53957_1 and EFZ53959_1 and EFZ53961_1 and EFZ54354_1) or (EFZ52704_1 and EFZ52706_1 and EFZ52707_1 and EFZ52708_1 and EFZ52709_1)

67. Choline transport via ABC system (periplasm) (CHLabcpp)
   ATP [cytosol] + H2O [cytosol] + Choline [periplasm] -> ADP [cytosol] + Choline [cytosol] + H+ [cytosol] + Phosphate [cytosol]
   Genes: EFZ54413_1 and EFZ54415_1 and EFZ54416_1 and EFZ54417_1

68. Choline transport via proton symport (periplasm) (CHLt2pp)
   Choline [periplasm] + H+ [periplasm] -> Choline [cytosol] + H+ [cytosol]
   Genes: EFZ49916_1 or EFZ52280_1

69. Chitobiose transport via PEP:Pyr PTS (periplasm) (CHTBSptspp)
   Phosphoenolpyruvate [cytosol] + N,N'-diacetylchitobiose [periplasm] -> Diacetylchitobiose-6-phosphate [cytosol] + Pyruvate [cytosol]
   Genes: EFZ54820_1

70. CO2 transporter via diffusion (periplasm) (CO2tpp)
   CO2 [periplasm] <-> CO2 [cytosol]
   Genes: none (spontaneous)

71. L-carnitine transport via ABC system (periplasm) (CRNabcpp)
   ATP [cytosol] + H2O [cytosol] + L-Carnitine [periplasm] -> ADP [cytosol] + L-Carnitine [cytosol] + H+ [cytosol] + Phosphate [cytosol]
   Genes: EFZ52864_1 and EFZ52865_1 and EFZ52866_1

72. L-carnitine outward transport (H+ antiport) (CRNt2rpp)
   L-Carnitine [periplasm] + H+ [periplasm] <-> L-Carnitine [cytosol] + H+ [cytosol]
   Genes: EFZ50405_1

73. Carnitine/butyrobetaine antiporter (periplasm) (CRNt7pp)
   Gamma-butyrobetaine [cytosol] + L-Carnitine [periplasm] -> L-Carnitine [cytosol] + Gamma-butyrobetaine [periplasm]
   Genes: EFZ51870_1

74. Cytosine transport in via proton symport (periplasm) (CSNt2pp)
   Cytosine [periplasm] + H+ [periplasm] -> Cytosine [cytosol] + H+ [cytosol]

75. Crotonobetaine transport via ABC system (periplasm) (CTBTabcpp)
   ATP [cytosol] + H2O [cytosol] + Crotonobetaine [periplasm] -> ADP [cytosol] + Crotonobetaine [cytosol] + H+ [cytosol] + Phosphate [cytosol]
   Genes: EFZ52864_1 and EFZ52865_1 and EFZ52866_1

76. Cronobetaine outward transport (H+ antiport) (CTBTt2rpp)
   Crotonobetaine [periplasm] + H+ [periplasm] <-> Crotonobetaine [cytosol] + H+ [cytosol]
   Genes: EFZ50405_1

77. Cyanate transport via proton symport (periplasm) (CYNTt2pp)
   Cyanate [periplasm] + H+ [periplasm] -> Cyanate [cytosol] + H+ [cytosol]
   Genes: EFZ52290_1

78. D-cysteine uptake via ABC system (periplasm) (CYSDabcpp)
   ATP [cytosol] + H2O [cytosol] + D-Cysteine [periplasm] -> ADP [cytosol] + D-Cysteine [cytosol] + H+ [cytosol] + Phosphate [cytosol]

79. Cytidine transport in via proton symport (periplasm) (CYTDt2pp)
   Cytidine [periplasm] + H+ [periplasm] <-> Cytidine [cytosol] + H+ [cytosol]
   Genes: EFZ53659_1 or EFZ54660_1

80. Deoxyadenosine transport in via proton symport (periplasm) (DADNt2pp)
   Deoxyadenosine [periplasm] + H+ [periplasm] -> Deoxyadenosine [cytosol] + H+ [cytosol]
   Genes: EFZ53659_1 or EFZ54660_1

81. D-alanine transport in via proton symport (periplasm) (DALAt2pp)
   D-Alanine [periplasm] + H+ [periplasm] -> D-Alanine [cytosol] + H+ [cytosol]
   Genes: EFZ52453_1 or EFZ53253_1

82. M-diaminopimelic acid ABC transport (periplasm) (DAPabcpp)
   ATP [cytosol] + H2O [cytosol] + Meso-2,6-Diaminoheptanedioate [periplasm] -> Meso-2,6-Diaminoheptanedioate [cytosol] + ADP [cytosol] + H+ [cytosol] + Phosphate [cytosol]

83. Deoxycytidine transport in via proton symport (periplasm) (DCYTt2pp)
   Deoxycytidine [periplasm] + H+ [periplasm] -> Deoxycytidine [cytosol] + H+ [cytosol]
   Genes: EFZ53659_1 or EFZ54660_1

84. 2-dehydro-3-deoxy-D-gluconate transport via proton symport, reversible (periplasm) (DDGLCNt2rpp)
   2-Dehydro-3-deoxy-D-gluconate [periplasm] + H+ [periplasm] <-> 2-Dehydro-3-deoxy-D-gluconate [cytosol] + H+ [cytosol]
   Genes: EFZ53042_1 or EFZ53043_1

85. Deoxyguanosine transport in via proton symport (periplasm) (DGSNt2pp)
   Deoxyguanosine [periplasm] + H+ [periplasm] -> Deoxyguanosine [cytosol] + H+ [cytosol]
   Genes: EFZ53659_1

86. Dihydroxyacetone transport via facilitated diffusion (periplasm) (DHAtpp)
   Dihydroxyacetone [periplasm] <-> Dihydroxyacetone [cytosol]

87. Deoxyinosine transport in via proton symport (periplasm) (DINSt2pp)
   Deoxyinosine [periplasm] + H+ [periplasm] -> Deoxyinosine [cytosol] + H+ [cytosol]
   Genes: EFZ53659_1

88. D-lactate transport via proton symport (periplasm) (D_LACt2pp)
   H+ [periplasm] + D-Lactate [periplasm] <-> H+ [cytosol] + D-Lactate [cytosol]
   Genes: EFZ49830_1 or EFZ52652_1

89. Deoxy D ribose transport via proton symport periplasm (DRIBtpp)
   H+ [periplasm] + Deoxyribose [periplasm] <-> H+ [cytosol] + Deoxyribose [cytosol]

90. D-serine transport in via proton symport (periplasm) (DSERt2pp)
   H+ [periplasm] + D-Serine [periplasm] -> H+ [cytosol] + D-Serine [cytosol]
   Genes: EFZ52453_1 or EFZ53253_1

91. Deoxyuridine transport in via proton symport (periplasm) (DURIt2pp)
   Deoxyuridine [periplasm] + H+ [periplasm] -> Deoxyuridine [cytosol] + H+ [cytosol]
   Genes: EFZ53659_1 or EFZ54660_1

92. 1-deoxy-d-xyluose transport (DXYLUDtpp)
   H+ [periplasm] + 1-deoxy-D-xylulose [periplasm] -> 1-deoxy-D-xylulose [cytosol] + H+ [cytosol]

93. Ethanesulfonate transport via ABC system (periplasm) (ETHSO3abcpp)
   ATP [cytosol] + H2O [cytosol] + Ethanesulfonate [periplasm] -> ADP [cytosol] + Ethanesulfonate [cytosol] + H+ [cytosol] + Phosphate [cytosol]
   Genes: EFZ51194_1 and EFZ51195_1 and EFZ51198_1

94. Ethanol reversible transport via diffusion (periplasm) (ETOHtrpp)
   Ethanol [periplasm] <-> Ethanol [cytosol]
   Genes: none (spontaneous)

95. Fructose-6-phosphate transport via phosphate antiport (periplasm) (F6Pt6_2pp)
   2 Phosphate [cytosol] + D-Fructose 6-phosphate [periplasm] -> D-Fructose 6-phosphate [cytosol] + 2 Phosphate [periplasm]
   Genes: EFZ50522_1

96. Formaldehyde transport via diffusion (periplasm) (FALDtpp)
   Formaldehyde [periplasm] <-> Formaldehyde [cytosol]
   Genes: none (spontaneous)

97. Iron (II) transport via ABC system (GTP) (periplasm) (FE2Gabcpp)
   GTP [cytosol] + H2O [cytosol] + Fe2+ [periplasm] -> Fe2+ [cytosol] + GDP [cytosol] + H+ [cytosol] + Phosphate [cytosol]
   Genes: EFZ54054_1

98. Iron (III) transport via ABC system (GTP) (periplasm) (FE3Gabcpp)
   GTP [cytosol] + H2O [cytosol] + Fe3+ [periplasm] -> Fe3+ [cytosol] + GDP [cytosol] + H+ [cytosol] + Phosphate [cytosol]
   Genes: EFZ54054_1

99. Enterochelin transport2 via ABC system periplasm (FEENTER2tpp)
   ATP [cytosol] + Enterochelin [cytosol] + H2O [cytosol] -> ADP [cytosol] + H+ [cytosol] + Phosphate [cytosol] + Enterochelin [periplasm]
   Genes: EFZ50110_1

100. Enterochelin transport (secretion) (FEENTERtpp)
   Enterochelin [cytosol] + H+ [periplasm] -> H+ [cytosol] + Enterochelin [periplasm]
   Genes: EFZ49842_1

101. Formamide transport (FOAMtrpp)
   Formamide [cytosol] <-> Formamide [periplasm]

102. Fructoselysine transport via proton symport (periplasm) (FRULYSt2pp)
   Fructoselysine [periplasm] + H+ [periplasm] -> Fructoselysine [cytosol] + H+ [cytosol]
   Genes: EFZ50716_1

103. Fructose transport via PEP:Pyr PTS (f6p generating) (periplasm) (FRUpts2pp)
   Phosphoenolpyruvate [cytosol] + D-Fructose [periplasm] -> D-Fructose 6-phosphate [cytosol] + Pyruvate [cytosol]
   Genes: (EFZ53002_1 and EFZ53003_1 and EFZ53005_1 and EFZ54821_1) or (EFZ52260_1 and EFZ52261_1 and EFZ52262_1 and EFZ54820_1 and EFZ54821_1)

104. D-fructose transport via PEP:Pyr PTS (periplasm) (FRUptspp)
   Phosphoenolpyruvate [cytosol] + D-Fructose [periplasm] -> D-Fructose 1-phosphate [cytosol] + Pyruvate [cytosol]
   Genes: EFZ54368_1 and EFZ54370_1 and EFZ54820_1 and EFZ54821_1

105. D-fructuronate transport via proton symport, reversible (periplasm) (FRUURt2rpp)
   D-Fructuronate [periplasm] + H+ [periplasm] <-> D-Fructuronate [cytosol] + H+ [cytosol]
   Genes: EFZ51909_1

106. L-fucose transport via proton symport (periplasm) (FUCtpp)
   L-Fucose [periplasm] + H+ [periplasm] <-> L-Fucose [cytosol] + H+ [cytosol]
   Genes: EFZ53550_1

107. Fumarate transport via proton symport (2 H) (periplasm) (FUMt2_2pp)
   Fumarate [periplasm] + 2 H+ [periplasm] -> Fumarate [cytosol] + 2 H+ [cytosol]
   Genes: EFZ52729_1

108. Succinate:fumarate antiporter (periplasm) (SUCFUMtpp)
   Succinate [cytosol] + Fumarate [periplasm] <-> Fumarate [cytosol] + Succinate [periplasm]
   Genes: EFZ49882_1 or EFZ50388_1 or EFZ52505_1

109. Succinate transport via proton symport (2 H) (periplasm) (SUCCt2_2pp)
   2 H+ [periplasm] + Succinate [periplasm] -> 2 H+ [cytosol] + Succinate [cytosol]
   Genes: EFZ52729_1

110. Citrate transport via succinate antiport (periplasm) (CITt7pp)
   Succinate [cytosol] + Citrate [periplasm] -> Citrate [cytosol] + Succinate [periplasm]
   Genes: EFZ49869_1

111. Succintate transport via proton symport (3 H) (periplasm) (SUCCt2_3pp)
   3 H+ [periplasm] + Succinate [periplasm] -> 3 H+ [cytosol] + Succinate [cytosol]
   Genes: EFZ50388_1 or EFZ52505_1

112. Tartrate/succinate antiporter (periplasm) (TARTRt7pp)
   Succinate [cytosol] + L-tartrate [periplasm] <-> L-tartrate [cytosol] + Succinate [periplasm]
   Genes: EFZ53779_1

113. Fumarate transport via proton symport (3 H) (periplasm) (FUMt2_3pp)
   Fumarate [periplasm] + 3 H+ [periplasm] -> Fumarate [cytosol] + 3 H+ [cytosol]
   Genes: EFZ49882_1 or EFZ50388_1 or EFZ52505_1

114. Sn-glycerol-3-phosphocholine transport via ABC system (periplasm) (G3PCabcpp)
   ATP [cytosol] + H2O [cytosol] + Sn-Glycero-3-phosphocholine [periplasm] -> ADP [cytosol] + Sn-Glycero-3-phosphocholine [cytosol] + H+ [cytosol] + Phosphate [cytosol]
   Genes: EFZ50570_1 and EFZ50571_1 and EFZ50572_1 and EFZ50573_1

115. Sn-glycerol-3-phosphoethanolamine transport via ABC system (periplasm) (G3PEabcpp)
   ATP [cytosol] + H2O [cytosol] + Sn-Glycero-3-phosphoethanolamine [periplasm] -> ADP [cytosol] + Sn-Glycero-3-phosphoethanolamine [cytosol] + H+ [cytosol] + Phosphate [cytosol]
   Genes: EFZ50570_1 and EFZ50571_1 and EFZ50572_1 and EFZ50573_1

116. Sn-glycerol-3-phosphoglycerol transport via ABC system (periplasm) (G3PGabcpp)
   ATP [cytosol] + H2O [cytosol] + Glycerophosphoglycerol [periplasm] -> ADP [cytosol] + Glycerophosphoglycerol [cytosol] + H+ [cytosol] + Phosphate [cytosol]
   Genes: EFZ50570_1 and EFZ50571_1 and EFZ50572_1 and EFZ50573_1

117. Sn-glycerol-3-phosphoethanolamine transport via ABC system (periplasm) (G3PIabcpp)
   ATP [cytosol] + H2O [cytosol] + Sn-Glycero-3-phospho-1-inositol [periplasm] -> ADP [cytosol] + Sn-Glycero-3-phospho-1-inositol [cytosol] + H+ [cytosol] + Phosphate [cytosol]
   Genes: EFZ50570_1 and EFZ50571_1 and EFZ50572_1 and EFZ50573_1

118. Sn-glycerol-3-phosphoserine transport via ABC system (periplasm) (G3PSabcpp)
   ATP [cytosol] + H2O [cytosol] + Glycerophosphoserine [periplasm] -> ADP [cytosol] + Glycerophosphoserine [cytosol] + H+ [cytosol] + Phosphate [cytosol]
   Genes: EFZ50570_1 and EFZ50571_1 and EFZ50572_1 and EFZ50573_1

119. Glucose-6-phosphate transport via phosphate antiport (periplasm) (G6Pt6_2pp)
   2 Phosphate [cytosol] + D-Glucose 6-phosphate [periplasm] -> D-Glucose 6-phosphate [cytosol] + 2 Phosphate [periplasm]
   Genes: EFZ50522_1

120. D-galactose transport via ABC system (periplasm) (GALabcpp), EC 3.6.3.17
   ATP [cytosol] + H2O [cytosol] + D-Galactose [periplasm] -> ADP [cytosol] + D-Galactose [cytosol] + H+ [cytosol] + Phosphate [cytosol]
   Genes: (EFZ54390_1 and EFZ54391_1 and EFZ54392_1) or (EFZ50173_1 and EFZ52473_1 and EFZ52475_1 and EFZ52476_1) or (EFZ52473_1 and EFZ52474_1 and EFZ52475_1 and EFZ52476_1)

121. L-galactonate transport via proton symport (periplasm) (GALCTNLt2pp)
   L-Galactonate [periplasm] + H+ [periplasm] -> L-Galactonate [cytosol] + H+ [cytosol]
   Genes: EFZ51941_1

122. D-galactonate transport via proton symport (periplasm) (GALCTNt2pp)
   D-Galactonate [periplasm] + H+ [periplasm] -> D-Galactonate [cytosol] + H+ [cytosol]
   Genes: EFZ50493_1

123. D-galactarte transport via proton symport, reversible (periplasm) (GALCTt2rpp)
   D-Galactarate [periplasm] + H+ [periplasm] <-> D-Galactarate [cytosol] + H+ [cytosol]
   Genes: EFZ50878_1 or EFZ53562_1

124. D-galactose transport in via proton symport (periplasm) (GALt2pp)
   D-Galactose [periplasm] + H+ [periplasm] -> D-Galactose [cytosol] + H+ [cytosol]
   Genes: EFZ53694_1

125. Galactitol transport via PEP:Pyr PTS (periplasm) (GALTptspp)
   Phosphoenolpyruvate [cytosol] + Galactitol [periplasm] -> Galactitol 1-phosphate [cytosol] + Pyruvate [cytosol]
   Genes: EFZ54467_1 and EFZ54468_1 and EFZ54469_1 and EFZ54820_1 and EFZ54821_1

126. D-galacturonate transport via proton symport, reversible (periplasm) (GALURt2rpp)
   D-Galacturonate [periplasm] + H+ [periplasm] <-> D-Galacturonate [cytosol] + H+ [cytosol]
   Genes: EFZ50096_1 or EFZ50837_1 or EFZ51530_1

127. D-Glucosamine 6-phosphate transport via phosphate antiport (periplasm) (GAM6Pt6_2pp)
   2 Phosphate [cytosol] + D-Glucosamine 6-phosphate [periplasm] -> D-Glucosamine 6-phosphate [cytosol] + 2 Phosphate [periplasm]
   Genes: EFZ50522_1

128. D-glucosamine transport via PEP:Pyr PTS (periplasm) (GAMptspp)
   Phosphoenolpyruvate [cytosol] + D-Glucosamine [periplasm] -> D-Glucosamine 6-phosphate [cytosol] + Pyruvate [cytosol]
   Genes: (EFZ53002_1 and EFZ53003_1 and EFZ53005_1 and EFZ54821_1) or (EFZ52260_1 and EFZ52261_1 and EFZ52262_1 and EFZ54820_1 and EFZ54821_1)

129. D-glucose transport via ABC system (periplasm) (GLCabcpp), EC 3.6.3.17
   ATP [cytosol] + H2O [cytosol] + D-Glucose [periplasm] -> ADP [cytosol] + D-Glucose [cytosol] + H+ [cytosol] + Phosphate [cytosol]
   Genes: EFZ54390_1 and EFZ54391_1 and EFZ54392_1

130. D-gluconate transport via proton symport, reversible (periplasm) (GLCNt2rpp)
   D-Gluconate [periplasm] + H+ [periplasm] <-> D-Gluconate [cytosol] + H+ [cytosol]
   Genes: EFZ50559_1 or EFZ50770_1 or EFZ51909_1 or EFZ52389_1 or EFZ52961_1 or EFZ54694_1

131. D-glucose transport via PEP:Pyr PTS (periplasm) (GLCptspp)
   Phosphoenolpyruvate [cytosol] + D-Glucose [periplasm] -> D-Glucose 6-phosphate [cytosol] + Pyruvate [cytosol]
   Genes: (EFZ54819_1 and EFZ54821_1) or (EFZ51397_1 and EFZ54819_1 and EFZ54821_1) or (EFZ51397_1 and EFZ54819_1 and EFZ54820_1 and EFZ54821_1) or (EFZ53002_1 and EFZ53003_1 and EFZ53005_1 and EFZ54821_1) or (EFZ54819_1 and EFZ54820_1 and EFZ54821_1 and EFZ54854_1) or (EFZ52260_1 and EFZ52261_1 and EFZ52262_1 and EFZ54820_1 and EFZ54821_1)

132. D-glucarate transport via proton symport, reversible (periplasm) (GLCRt2rpp)
   D-Glucarate [periplasm] + H+ [periplasm] <-> D-Glucarate [cytosol] + H+ [cytosol]
   Genes: EFZ50878_1 or EFZ53562_1

133. D-glucose transport in via proton symport (periplasm) (GLCt2pp)
   D-Glucose [periplasm] + H+ [periplasm] -> D-Glucose [cytosol] + H+ [cytosol]
   Genes: EFZ53694_1

134. D-glucuronate transport via proton symport, reversible (periplasm) (GLCURt2rpp)
   D-Glucuronate [periplasm] + H+ [periplasm] <-> D-Glucuronate [cytosol] + H+ [cytosol]
   Genes: EFZ50096_1 or EFZ50837_1 or EFZ51530_1 or EFZ53042_1 or EFZ53043_1

135. L-glutamine transport via ABC system (periplasm) (GLNabcpp), EC 3.6.3.21
   ATP [cytosol] + H2O [cytosol] + L-Glutamine [periplasm] -> ADP [cytosol] + L-Glutamine [cytosol] + H+ [cytosol] + Phosphate [cytosol]
   Genes: EFZ51516_1 and EFZ51517_1 and EFZ51518_1

136. L-glutamate transport via ABC system (periplasm) (GLUabcpp), EC 3.6.3.21
   ATP [cytosol] + H2O [cytosol] + L-Glutamate [periplasm] -> ADP [cytosol] + L-Glutamate [cytosol] + H+ [cytosol] + Phosphate [cytosol]
   Genes: (EFZ49722_1 and EFZ49723_1 and EFZ49725_1 and EFZ49726_1) or (EFZ51021_1 and EFZ51023_1 and EFZ51028_1 and EFZ51029_1)

137. 4-aminobutyrate/glutamate antiport (periplasm) (GLUABUTt7pp)
   4-Aminobutanoate [cytosol] + L-Glutamate [periplasm] <-> L-Glutamate [cytosol] + 4-Aminobutanoate [periplasm]
   Genes: EFZ50269_1

138. 4-aminobutyrate transport in via proton symport (periplasm) (ABUTt2pp)
   4-Aminobutanoate [periplasm] + H+ [periplasm] -> 4-Aminobutanoate [cytosol] + H+ [cytosol]
   Genes: EFZ52886_1

139. L-glutamate transport via proton symport, reversible (periplasm) (GLUt2rpp)
   L-Glutamate [periplasm] + H+ [periplasm] <-> L-Glutamate [cytosol] + H+ [cytosol]
   Genes: EFZ50314_1

140. Na+/glutamate symport (periplasm) (GLUt4pp)
   L-Glutamate [periplasm] + Sodium [periplasm] -> L-Glutamate [cytosol] + Sodium [cytosol]
   Genes: EFZ52599_1

141. Glyceraldehyde facilitated diffusion (periplasm) (GLYALDtpp)
   D-Glyceraldehyde [periplasm] <-> D-Glyceraldehyde [cytosol]
   Genes: EFZ53104_1

142. Glycine betaine transport via ABC system (periplasm) (GLYBabcpp)
   ATP [cytosol] + H2O [cytosol] + Glycine betaine [periplasm] -> ADP [cytosol] + Glycine betaine [cytosol] + H+ [cytosol] + Phosphate [cytosol]
   Genes: EFZ54413_1 and EFZ54415_1 and EFZ54416_1 and EFZ54417_1

143. Glycine betaine transport via proton symport (periplasm) (GLYBt2pp)
   Glycine betaine [periplasm] + H+ [periplasm] -> Glycine betaine [cytosol] + H+ [cytosol]
   Genes: EFZ50405_1 or EFZ52280_1

144. Sn-Glycerol 2-phosphate transport via ABC system (periplasm) (GLYC2Pabcpp)
   ATP [cytosol] + H2O [cytosol] + Glycerol 2-phosphate [periplasm] -> ADP [cytosol] + Glycerol 2-phosphate [cytosol] + H+ [cytosol] + Phosphate [cytosol]
   Genes: EFZ50570_1 and EFZ50571_1 and EFZ50572_1 and EFZ50573_1

145. Sn-Glycerol 3-phosphate transport via ABC system (periplasm) (GLYC3Pabcpp), EC 3.6.3.20
   ATP [cytosol] + H2O [cytosol] + Glycerol 3-phosphate [periplasm] -> ADP [cytosol] + Glycerol 3-phosphate [cytosol] + H+ [cytosol] + Phosphate [cytosol]
   Genes: EFZ50570_1 and EFZ50571_1 and EFZ50572_1 and EFZ50573_1

146. Glycerol-3-phosphate : phosphate antiporter (periplasm) (GLYC3Pt6pp)
   Phosphate [cytosol] + Glycerol 3-phosphate [periplasm] -> Glycerol 3-phosphate [cytosol] + Phosphate [periplasm]
   Genes: EFZ54276_1

147. D-glycerate transport via proton symport, reversible (periplasm) (GLYCAt2rpp)
   (R)-Glycerate [periplasm] + H+ [periplasm] <-> (R)-Glycerate [cytosol] + H+ [cytosol]
   Genes: EFZ50878_1 or EFZ53562_1

148. Glycolate transport via proton symport, reversible (periplasm) (GLYCLTt2rpp)
   Glycolate [periplasm] + H+ [periplasm] <-> Glycolate [cytosol] + H+ [cytosol]
   Genes: EFZ49830_1 or EFZ52652_1

149. Glycolate transport via sodium symport (periplasm) (GLYCLTt4pp)
   Glycolate [periplasm] + Sodium [periplasm] -> Glycolate [cytosol] + Sodium [cytosol]
   Genes: EFZ50328_1

150. Glycerol transport via channel (periplasm) (GLYCtpp)
   Glycerol [cytosol] <-> Glycerol [periplasm]
   Genes: EFZ53104_1 (can also be spontaneous)

151. Glycine transport in via proton symport (periplasm) (GLYt2pp)
   Glycine [periplasm] + H+ [periplasm] -> Glycine [cytosol] + H+ [cytosol]
   Genes: EFZ52280_1 or EFZ52453_1 or EFZ53253_1

152. Glycine transport in via sodium symport (periplasm) (GLYt4pp)
   Glycine [periplasm] + Sodium [periplasm] -> Glycine [cytosol] + Sodium [cytosol]
   Genes: EFZ51996_1 or EFZ51997_1

153. Guanosine transport in via proton symport (periplasm) (GSNt2pp)
   Guanosine [periplasm] + H+ [periplasm] -> Guanosine [cytosol] + H+ [cytosol]
   Genes: EFZ53659_1

154. Guanine transport in via proton symport (periplasm) (GUAt2pp)
   Guanine [periplasm] + H+ [periplasm] -> Guanine [cytosol] + H+ [cytosol]
   Genes: EFZ52598_1

155. H2O transport via diffusion (periplasm) (H2Otpp)
   H2O [periplasm] <-> H2O [cytosol]
   Genes: EFZ52155_1 (can also be spontaneous)

156. H2s transport (periplasm) (H2St1pp)
   Hydrogen sulfide [cytosol] -> Hydrogen sulfide [periplasm]
   Genes: none (spontaneous)

157. Hydrogen transport diffusion (periplasm) (H2tpp)
   H2 [periplasm] <-> H2 [cytosol]
   Genes: none (spontaneous)

158. 3-hydroxycinnamic acid transport via proton symport, reversible (periplasm) (HCINNMt2rpp)
   3-hydroxycinnamic acid [periplasm] + H+ [periplasm] <-> 3-hydroxycinnamic acid [cytosol] + H+ [cytosol]
   Genes: EFZ49951_1

159. Hexanoate transport via proton symport, reversible (periplasm) (HEXt2rpp)
   H+ [periplasm] + Hexanoate (n-C6:0) [periplasm] <-> H+ [cytosol] + Hexanoate (n-C6:0) [cytosol]
   Genes: EFZ54297_1

160. L-histidine transport via ABC system (periplasm) (HISabcpp), EC 3.6.3.21
   ATP [cytosol] + H2O [cytosol] + L-Histidine [periplasm] -> ADP [cytosol] + H+ [cytosol] + L-Histidine [cytosol] + Phosphate [cytosol]
   Genes: (EFZ51021_1 and EFZ51023_1 and EFZ51028_1 and EFZ51029_1) or (EFZ54199_1 and EFZ54200_1 and EFZ54201_1 and EFZ54202_1)

161. L-histidine reversible transport via proton symport (periplasm) (HISt2rpp)
   H+ [periplasm] + L-Histidine [periplasm] <-> H+ [cytosol] + L-Histidine [cytosol]
   Genes: EFZ51774_1

162. L-homoserineserine efflux via proton symport (HOMt2pp)
   L-Homoserine [cytosol] + H+ [periplasm] -> H+ [cytosol] + L-Homoserine [periplasm]
   Genes: EFZ51520_1 or EFZ52283_1 or EFZ53285_1

163. 3-(3-hydroxyphenyl)propionate transport via proton symport, reversible (periplasm) (HPPPNt2rpp)
   3-(3-hydroxy-phenyl)propionate [periplasm] + H+ [periplasm] <-> 3-(3-hydroxy-phenyl)propionate [cytosol] + H+ [cytosol]
   Genes: EFZ49951_1